Glycolysis / Gluconeogenesis in Clostridium difficile (strain 630)
Subsystem of Path2Models BMID000000140656, a genome-scale metabolic model of Clostridium difficile (strain 630). It holds 45 reactions and 89 genes.
The model assigns no subsystems; reactions are grouped by the KEGG pathway of their KEGG reaction, so a group may be only a fragment of its pathway. Arrows are two-way because the pipeline did not curate directions.

- D-fructofuranose 1,6-bisphosphate(4-) ⇌ D-glyceraldehyde 3-phosphate + glycerone phosphate in the intracellular. D-fructose-1,6-bisphosphate D-glyceraldehyde-3-phosphate-lyase (glycerone-phosphate-forming) (EC 4.1.2.13), encoded by CD630_04030 or CD630_31350 or MetaCyc_GJFE_520_MONOMER. KEGG R01068, R01070.
- H(+) + NADH(2-) + 3-phosphonato-D-glyceroyl phosphate(4-) ⇌ D-glyceraldehyde 3-phosphate + NAD(+) + phosphate in the intracellular. D-glyceraldehyde-3-phosphate:NAD+ oxidoreductase (phosphorylating) (EC 1.2.1.12, 1.2.1.13, 1.2.1.59), encoded by CD630_17670 or CD630_31740 or MetaCyc_GJFE_1954_MONOMER or MetaCyc_GJFE_3415_MONOMER. KEGG R01061.
- glycerone phosphate ⇌ D-glyceraldehyde 3-phosphate in the intracellular. D-glyceraldehyde-3-phosphate aldose-ketose-isomerase (EC 5.3.1.1), encoded by CD630_31720 or MetaCyc_GJFE_3413_MONOMER. KEGG R01015.
- H2O + NADP(+) + D-glyceraldehyde 3-phosphate ⇌ 2 H(+) + 3-phospho-D-glycerate + NADPH in the intracellular. D-glyceraldehyde 3-phosphate:NADP+ oxidoreductase (EC 1.2.1.9), encoded by CD630_05800 or MetaCyc_GJFE_713_MONOMER. KEGG R01058.
- 3-phospho-D-glycerate ⇌ 2-phospho-D-glycerate in the intracellular. 2-Phospho-D-glycerate 2,3-phosphomutase (EC 5.4.2.1, 5.4.2.4), encoded by CD630_18140 or CD630_31710 or MetaCyc_GJFE_2003_MONOMER or MetaCyc_GJFE_3010_MONOMER or MetaCyc_GJFE_3412_MONOMER. KEGG R01518.
- H2O + phosphoenolpyruvate ⇌ 2-phospho-D-glycerate in the intracellular. 2-phospho-D-glycerate hydro-lyase (phosphoenolpyruvate-forming) (EC 4.2.1.11), encoded by CD630_31700 or MetaCyc_GJFE_3411_MONOMER. KEGG R00658.
- 3-phosphonato-D-glyceroyl phosphate(4-) + ADP ⇌ 3-phospho-D-glycerate + ATP in the intracellular. ATP:3-phospho-D-glycerate 1-phosphotransferase (EC 2.7.2.3), encoded by CD630_31730 or MetaCyc_GJFE_3414_MONOMER. KEGG R01512.
- 2 H(+) + 3-phospho-D-glycerate + 2 reduced ferredoxin ⇌ 2 oxidized ferredoxin + H2O + D-glyceraldehyde 3-phosphate in the intracellular. D-glyceraldehyde-3-phosphate:ferredoxin oxidoreductase (EC 1.2.7.5, 1.2.7.6), encoded by CD630_05800. KEGG R07159.
- H(+) + 3-phosphonato-D-glyceroyl phosphate(4-) + NADPH ⇌ NADP(+) + D-glyceraldehyde 3-phosphate + phosphate in the intracellular. D-glyceraldehyde-3-phosphate:NADP+ oxidoreductase (phosphorylating) (EC 1.2.1.13, 1.2.1.59), encoded by CD630_17670 or CD630_31740. KEGG R01063.
- H2O + NADP(+) + acetaldehyde ⇌ 2 H(+) + acetate + NADPH in the intracellular. Acetaldehyde:NADP+ oxidoreductase (EC 1.2.1.3, 1.2.1.4, 1.2.1.5), encoded by CD630_22060. KEGG R00711.
- H2O + acetaldehyde + NAD(+) ⇌ 2 H(+) + NADH(2-) + acetate in the intracellular. Acetaldehyde:NAD+ oxidoreductase (EC 1.17.1.4, 1.2.1.18, 1.2.1.19, 1.2.1.21, 1.2.1.22, 1.2.1.24, 1.2.1.28, 1.2.1.3, 1.2.1.31, 1.2.1.32, 1.2.1.36, 1.2.1.39, 1.2.1.41, 1.2.1.46, 1.2.1.47, 1.2.1.48, 1.2.1.5, 1.2.1.69, 1.2.1.8, 1.5.1.12), encoded by CD630_22060. KEGG R00710.
- CoA + acetate + ATP ⇌ acetyl-CoA(4-) + ADP + phosphate in the intracellular. Acetate:CoA ligase (ADP-forming) (EC 6.2.1.13), encoded by MetaCyc_GJFE_285_MONOMER or MetaCyc_GJFE_2405_MONOMER. KEGG R00229.
- dihydrolipoylprotein + acetyl-CoA(4-) ⇌ CoA + [Dihydrolipoyllysine-residue acetyltransferase] S-acetyldihydrolipoyllysine in the intracellular. acetyl-CoA:enzyme N6-(dihydrolipoyl)lysine S-acetyltransferase (EC 2.3.1.12), encoded by CD630_00380 or CD630_00360 or CD630_00370 or CD630_00390 or CD630_07230. KEGG R02569.
- H(+) + [Dihydrolipoyllysine-residue acetyltransferase] S-acetyldihydrolipoyllysine + Thiamine diphosphate ⇌ 2-Hydroxyethyl-ThPP + Enzyme N6-(lipoyl)lysine in the intracellular. R03270 (EC 1.2.4.1), encoded by CD630_00360 or CD630_00370 or CD630_00380 or CD630_00390 or CD630_07230. KEGG R03270.
- H(+) + H(+) + pyruvate + Thiamine diphosphate ⇌ CO(2) + 2-Hydroxyethyl-ThPP in the intracellular. pyruvate:thiamin diphosphate acetaldehydetransferase (decarboxylating) (EC 1.2.4.1, 2.2.1.6, 4.1.1.1), encoded by CD630_00360 or CD630_00370 or CD630_15660 or CD630_00380 or CD630_00390 or CD630_07230. KEGG R00014.
- H(+) + CO(2) + reduced ferredoxin + acetyl-CoA(4-) ⇌ CoA + oxidized ferredoxin + pyruvate in the intracellular. pyruvate:ferredoxin 2-oxidoreductase (CoA-acetylating) (EC 1.2.7.-, 1.2.7.1), encoded by CD630_26820 or CD630_00360 or CD630_00370 or CD630_00380 or CD630_00390 or CD630_07230 or CD630_07590 or CD630_11200 or CD630_32820 or MetaCyc_GJFE_223_MONOMER. KEGG R01196.
- H(+) + NADH(2-) + pyruvate ⇌ (S)-lactate + NAD(+) in the intracellular. (S)-Lactate:NAD+ oxidoreductase (EC 1.1.1.27), encoded by CD630_21640 or MetaCyc_GJFE_2373_MONOMER. KEGG R00703.
- H(+) + NADH(2-) + acetaldehyde ⇌ ethanol + NAD(+) in the intracellular. ethanol:NAD+ oxidoreductase (EC 1.1.1.1, 1.1.1.6, 1.1.1.71, 1.1.1.78), encoded by CD630_03340 or CD630_28430 or CD630_29660. KEGG R00754.
- H(+) + NADPH + acetaldehyde ⇌ ethanol + NADP(+) in the intracellular. Ethanol:NADP+ oxidoreductase (EC 1.1.1.1, 1.1.1.184, 1.1.1.191, 1.1.1.2, 1.1.1.21, 1.1.1.215, 1.1.1.263, 1.1.1.265, 1.1.1.283, 1.1.1.71, 1.1.1.72, 1.1.1.79, 1.1.1.91), encoded by CD630_03340 or CD630_28430 or CD630_29660. KEGG R00746.
- 2 H(+) + 2 ferrocytochrome c + acetaldehyde ⇌ 2 ferricytochrome c + ethanol in the intracellular. ethanol:cytochrome c oxidoreductase (EC 1.1.2.8), encoded by CD630_03340 or CD630_28430 or CD630_29660. KEGG R05198.
- 2 H(+) + 2 a reduced cytochrome cL + acetaldehyde ⇌ ethanol + 2 Cytochrome cL in the intracellular. ethanol:cytochrome c oxidoreductase (EC 1.1.2.7), encoded by CD630_03340 or CD630_28430 or CD630_29660. KEGG R09127.
- H(+) + NADH(2-) + Enzyme N6-(lipoyl)lysine ⇌ dihydrolipoylprotein + NAD(+) in the intracellular. enzyme N6-(dihydrolipoyl)lysine:NAD+ oxidoreductase (EC 1.8.1.4), encoded by CD630_00390 or CD630_07230 or CD630_01150 or CD630_01160 or CD630_01170 or CD630_01180 or CD630_21970 or CD630_21980 or CD630_00360 or CD630_00370 or CD630_00380. KEGG R07618.
- pyruvate + ATP ⇌ H(+) + ADP + phosphoenolpyruvate in the intracellular. ATP:pyruvate 2-O-phosphotransferase (EC 2.7.1.40), encoded by CD630_33940 or MetaCyc_GJFE_3648_MONOMER. KEGG R00200.
- CO(2) + ADP + phosphoenolpyruvate ⇌ ATP + oxaloacetate in the intracellular. ATP:oxaloacetate carboxy-lyase (transphosphorylating;phosphoenolpyruvate-forming) (EC 4.1.1.49), no gene assigned. KEGG R00341.
- diphosphate(3-) + AMP + acetyl-CoA(4-) ⇌ CoA + acetate + ATP in the intracellular. Acetate:CoA ligase (AMP-forming) (EC 6.2.1.1), encoded by MetaCyc_GJFE_285_MONOMER or MetaCyc_GJFE_2405_MONOMER. KEGG R00235.
- H(+) + D-fructofuranose 1,6-bisphosphate(4-) + ADP ⇌ ATP + beta-D-fructofuranose 6-phosphate(2-) in the intracellular. ATP:D-fructose-6-phosphate 1-phosphotransferase (EC 2.7.1.11), encoded by CD630_31100 or CD630_33950 or CD630_11910 or MetaCyc_GJFE_3345_MONOMER or MetaCyc_GJFE_3649_MONOMER. KEGG R00756, R04779.
- H2O + D-fructofuranose 1,6-bisphosphate(4-) ⇌ beta-D-fructofuranose 6-phosphate(2-) + phosphate in the intracellular. D-Fructose-1,6-bisphosphate 1-phosphohydrolase (EC 3.1.3.11), encoded by CD630_11910 or CD630_31100 or CD630_33950 or MetaCyc_GJFE_1356_MONOMER. KEGG R00762, R04780.
- beta-D-fructofuranose 6-phosphate(2-) ⇌ alpha-D-glucose 6-phosphate(2-) in the intracellular. alpha-D-Glucose 6-phosphate ketol-isomerase (EC 5.3.1.9), encoded by CD630_32850 or MetaCyc_GJFE_3529_MONOMER. KEGG R02740.
- 2 H(+) + alpha-D-glucose 6-phosphate(2-) + Protein histidine ⇌ D-glucopyranose + Protein N(pi)-phospho-L-histidine in the intracellular. Protein-N(pai)-phosphohistidine:sugar N(pai)-phosphotransferase (EC 2.7.1.69), encoded by CD630_13360 or CD630_25100 or CD630_25120 or CD630_30270 or CD630_30300 or CD630_31030. KEGG R02738.
- 2 H(+) + arbutin 6-phosphate + Protein histidine ⇌ hydroquinone O-beta-D-glucopyranoside + Protein N(pi)-phospho-L-histidine in the intracellular. Protein-N(pai)-phosphohistidine:sugar N(pai)-phosphotransferase (EC 2.7.1.69), encoded by CD630_25120 or CD630_30270 or CD630_30610 or CD630_31030. KEGG R05132.
- 2 H(+) + salicin-6-phosphate + Protein histidine ⇌ salicin + Protein N(pi)-phospho-L-histidine in the intracellular. Protein-N(pai)-phosphohistidine:sugar N(pai)-phosphotransferase (EC 2.7.1.69), encoded by CD630_25120 or CD630_30270 or CD630_31030. KEGG R04394.
- alpha-D-glucose 6-phosphate(2-) ⇌ alpha-D-glucose 1-phosphate(2-) in the intracellular. alpha-D-Glucose 1-phosphate 1,6-phosphomutase (EC 5.4.2.10, 5.4.2.2, 5.4.2.5, 5.4.2.6, 5.4.2.8), encoded by CD630_15770 or CD630_27800 or MetaCyc_GJFE_2533_MONOMER or MetaCyc_GJFE_1749_MONOMER. KEGG R00959.
- alpha-D-glucose 6-phosphate(2-) ⇌ beta-D-glucose 6-phosphate(2-) in the intracellular. alpha-D-Glucose 6-phosphate ketol-isomerase (EC 5.1.3.15, 5.3.1.9), encoded by CD630_32850. KEGG R02739.
- beta-D-fructofuranose 6-phosphate(2-) ⇌ beta-D-glucose 6-phosphate(2-) in the intracellular. D-glucose-6-phosphate aldose-ketose-isomerase (EC 5.3.1.9), encoded by CD630_32850 or MetaCyc_GJFE_3529_MONOMER. KEGG R00771, R03321.
- H(+) + beta-D-glucose 6-phosphate(2-) + ADP ⇌ beta-D-glucose + ATP in the intracellular. ATP:beta-D-glucose 6-phosphotransferase (EC 2.7.1.1, 2.7.1.2), encoded by CD630_24590 or MetaCyc_GJFE_2446_MONOMER or MetaCyc_GJFE_2677_MONOMER. KEGG R01600.
- beta-D-glucose + an oligophosphate ⇌ an oligophosphate + beta-D-glucose 6-phosphate(2-) in the intracellular. Polyphosphate:D-glucose 6-phosphotransferase (EC 2.7.1.63), encoded by CD630_24590. KEGG R02187.
- an oligophosphate + alpha-D-glucose ⇌ an oligophosphate + alpha-D-glucose 6-phosphate(2-) in the intracellular. Polyphosphate:D-glucose 6-phosphotransferase (EC 2.7.1.63), encoded by CD630_24590. KEGG R02189.
- H(+) + alpha-D-glucose 6-phosphate(2-) + ADP ⇌ ATP + alpha-D-glucose in the intracellular. ATP:alpha-D-glucose 6-phosphotransferase (EC 2.7.1.1, 2.7.1.2), encoded by CD630_24590. KEGG R01786.
- H2O + alpha-D-glucose 6-phosphate(2-) ⇌ phosphate + alpha-D-glucose in the intracellular. alpha-D-Glucose 6-phosphate phosphohydrolase (EC 3.1.3.9), encoded by CD630_24590. KEGG R01788.
- H(+) + AMP + alpha-D-glucose 6-phosphate(2-) ⇌ ADP + alpha-D-glucose in the intracellular. ADP:D-glucose 6-phosphotransferase (EC 2.7.1.147), encoded by CD630_24590. KEGG R09085.
- beta-D-glucose ⇌ alpha-D-glucose in the intracellular. D-glucose 1-epimerase (EC 5.1.3.3), no gene assigned. KEGG R01602.
- H2O + arbutin 6-phosphate ⇌ hydroquinone + beta-D-glucose 6-phosphate(2-) in the intracellular. Arbutin 6-phosphate glucohydrolase (EC 3.2.1.86), encoded by CD630_03890 or CD630_08180 or CD630_28820 or CD630_30790 or CD630_30950 or CD630_30960 or CD630_31150 or CD630_31240 or CD630_31300 or CD630_31360 or MetaCyc_GJFE_957_MONOMER or MetaCyc_GJFE_506_MONOMER or MetaCyc_GJFE_3112_MONOMER or MetaCyc_GJFE_3313_MONOMER or MetaCyc_GJFE_3329_MONOMER or MetaCyc_GJFE_3330_MONOMER or MetaCyc_GJFE_3350_MONOMER or MetaCyc_GJFE_3360_MONOMER or MetaCyc_GJFE_3366_MONOMER or MetaCyc_GJFE_3372_MONOMER. KEGG R05133.
- H2O + salicin-6-phosphate ⇌ salicyl alcohol + beta-D-glucose 6-phosphate(2-) in the intracellular. Salicin 6-phosphate glucohydrolase (EC 3.2.1.86), encoded by CD630_03890 or CD630_08180 or CD630_28820 or CD630_30790 or CD630_30950 or CD630_30960 or CD630_31150 or CD630_31240 or CD630_31300 or CD630_31360 or MetaCyc_GJFE_957_MONOMER or MetaCyc_GJFE_506_MONOMER or MetaCyc_GJFE_3112_MONOMER or MetaCyc_GJFE_3313_MONOMER or MetaCyc_GJFE_3329_MONOMER or MetaCyc_GJFE_3330_MONOMER or MetaCyc_GJFE_3350_MONOMER or MetaCyc_GJFE_3360_MONOMER or MetaCyc_GJFE_3366_MONOMER or MetaCyc_GJFE_3372_MONOMER. KEGG R05134.
- H(+) + AMP + beta-D-glucose 6-phosphate(2-) ⇌ beta-D-glucose + ADP in the intracellular. ADP:D-glucose 6-phosphotransferase (EC 2.7.1.147), encoded by CD630_24590. KEGG R09086.
- H(+) + AMP + D-fructofuranose 1,6-bisphosphate(4-) ⇌ ADP + beta-D-fructofuranose 6-phosphate(2-) in the intracellular. ADP:D-fructose-6-phosphate 1-phosphotransferase (EC 2.7.1.146), encoded by CD630_11910 or CD630_31100 or CD630_33950. KEGG R05805, R09084.